De Novo Triacylglycerol Biosynthesis TG(16:0/20:0/22:6(4Z,7Z,10Z,13Z,16Z,19Z)) (SMP0074083, PW075099)

Organism: Bos taurus
Category: Metabolic
Propagated by homology from PW018588

Description
A triglyceride (TG, triacylglycerol, TAG, or triacylglyceride) is an ester derived from glycerol and three fatty acids. Triglycerides are the main constituents of body fat in humans and other animals, as well as vegetable fat. They are also present in the blood to enable the bidirectional transference of adipose fat and blood glucose from the liver, and are a major component of human skin oils (Wikipedia). De novo biosynthesis of triglycerides is also known as the phosphatidic acid pathway, and it is mainly associated with the liver and adipose tissue. All membrane-localized enzymes are coloured dark green in the image. First, dihydroxyacetone phosphate (or glycerone phosphate) from glycolysis is used by the cytosolic enzyme glycerol-3-phosphate dehydrogenase [NAD(+)] to synthesize sn-glycerol 3-phosphate. Second, the mitochondrial outer membrane enzyme glycerol-3-phosphate acyltransferase esterifies an acyl-group to the sn-1 position of sn-glycerol 3-phosphate to form 1-acyl-sn-glycerol 3-phosphate (lysophosphatidic acid or LPA). The next three steps are localized to the endoplasmic reticulum membrane. The enzyme 1-acyl-sn-glycerol-3-phosphate acyltransferase converts LPA into phosphatidic acid (1,2-diacyl-sn-glycerol 3-phosphate) by esterifying an acyl-group to the sn-2 position of the glycerol backbone. Next, magnesium-dependent phosphatidate phosphatase catalyzes the conversion of phosphatidic acid into diacylglycerol. Last, the enzyme diacylglycerol O-acyltransferase synthesizes triacylglycerol from diacylglycerol and a fatty acyl-CoA.

Reactions
1. NADH + Dihydroxyacetone phosphate + Hydrogen Ion => NAD + Glycerol 3-phosphate; catalysed by Glycerol-3-phosphate dehydrogenase [NAD(+)], cytoplasmic (GPD1)
2. Palmityl-CoA + Glycerol 3-phosphate => Coenzyme A + LPA(16:0/0:0); catalysed by Dihydroxyacetone phosphate acyltransferase (GNPAT)
3. Transport: LPA(16:0/0:0) [Mitochondrial Outer Membrane] => LPA(16:0/0:0) [Endoplasmic Reticulum Membrane]
4. Eicosanoyl-CoA + LPA(16:0/0:0) => Coenzyme A + PA(16:0/20:0); catalysed by 1-acyl-sn-glycerol-3-phosphate acyltransferase alpha (AGPAT1)
5. Water + PA(16:0/20:0) => DG(16:0/20:0/0:0) + Phosphate; catalysed by Lipin 1 (LPIN1)
6. Docosahexaenoyl-CoA + DG(16:0/20:0/0:0) => Coenzyme A + TG(16:0/20:0/22:6(4Z,7Z,10Z,13Z,16Z,19Z)); catalysed by Diacylglycerol O-acyltransferase 1 (DGAT1)

Linked pathways
Glycolysis via Dihydroxyacetone phosphate

Proteins
Glycerol-3-phosphate dehydrogenase [NAD(+)], cytoplasmic (GPD1, Q5EA88); Dihydroxyacetone phosphate acyltransferase (GNPAT, A4IF87); Lipin 1 (LPIN1, E1BPE8); Diacylglycerol O-acyltransferase 1 (DGAT1, Q8MK44); 1-acyl-sn-glycerol-3-phosphate acyltransferase alpha (AGPAT1, Q95JH2)

Metabolites
Coenzyme A; DG(16:0/20:0/0:0); Dihydroxyacetone phosphate; Docosahexaenoyl-CoA; Eicosanoyl-CoA; Glycerol 3-phosphate; Hydrogen Ion; LPA(16:0/0:0); NAD; NADH; PA(16:0/20:0); Palmityl-CoA; Phosphate; TG(16:0/20:0/22:6(4Z,7Z,10Z,13Z,16Z,19Z)); Water

References
PMID 8944226